Reactions with no subsystem in Enterobacter hormaechei (part 3 of 3)
Subsystem of Enterobacter-Hormaechei (paromita98/RECONSTRUCTION-OF-GENOME-SCALE-METABOLIC-MODEL), a genome-scale metabolic model of Enterobacter hormaechei. It holds 310 reactions and 276 genes.

212. Glyceraldehyde transport via diffusion (extracellular to periplasm)
   D-Glyceraldehyde [cytosol] <-> D-Glyceraldehyde [extracellular space]

213. h2s transport (periplasm)
   H+ [cytosol] + H2S [cytosol] <-> H+ [extracellular space] + H2S [extracellular space]

214. Indole transport via diffusion (extracellular to periplasm)
   indol [cytosol] <-> indol [extracellular space]

215. molybdate transport via diffusion (extracellular to periplasm)
   Molybdate [cytosol] <-> Molybdate [extracellular space]

216. nitrious oxide transport via diffusion (extracellular to periplasm)
   Nitrous oxide [cytosol] <-> Nitrous oxide [extracellular space]

217. nitric oxide transport via diffusion (extracellular to periplasm)
   NO [cytosol] <-> NO [extracellular space]

218. propanal transport via diffusion (extracellular to periplasm)
   Propanal [cytosol] <-> Propanal [extracellular space]

219. Trimethylamine N-oxide transport via diffusion (extracellular to periplasm)
   (CH3)3NO [cytosol] <-> (CH3)3NO [extracellular space]

220. Methanethiol Transport
   MTTL [extracellular space] <-> MTTL [cytosol]

221. Methane Transport
   Methane [extracellular space] <-> Methane [cytosol]

222. CO transporter via diffusion
   CO [cytosol] + H+ [extracellular space] <-> H+ [cytosol] + CO [extracellular space]

223. Methanol diffusion
   Methanol [extracellular space] <-> Methanol [cytosol]

224. Nitrogen exchange, diffusion
   N2 [extracellular space] <-> N2 [cytosol]

225. Ex16
   hn [extracellular space] <-> hn [cytosol]

226. TrnRxn_cpd03662
   n-Butanol [cytosol] <-> n-Butanol [extracellular space]

227. Acetone diffusion
   Acetone [cytosol] <-> Acetone [extracellular space]

228. rxn90023_c0
   1,3-Propanediol [cytosol] <-> 1,3-Propanediol [extracellular space]

229. Heme transport via ABC system
   H2O [cytosol] + ATP [cytosol] + Heme [extracellular space] -> Phosphate [cytosol] + H+ [cytosol] + ADP [cytosol] + Heme [cytosol]
   Genes: NZ_CP035385_1_237221_238774

230. heme-transporting ATPase, EC 3.6.3.41
   H2O [cytosol] + ATP [cytosol] + Heme [cytosol] -> Phosphate [cytosol] + H+ [cytosol] + ADP [cytosol] + Heme [extracellular space]
   Genes: NZ_CP035385_1_237221_238774

231. zinc transport via ABC system, EC 3.A.1.15.-, 7.2.2.s
   H2O [cytosol] + ATP [cytosol] + Zn2+ [extracellular space] -> Phosphate [cytosol] + H+ [cytosol] + ADP [cytosol] + Zn2+ [cytosol]
   Genes: NZ_CP035385_1_1099935_1097443 or NZ_CP035385_1_2846282_2845431 or NZ_CP035385_1_3644239_3643451 or NZ_CP035385_1_4233384_4231453 or NZ_CP035385_1_4491478_4493646 or NZ_CP035385_1_4533887_4531533

232. Zn2+-exporting ATPase, EC 3.6.3.5, 7.2.2.j
   H2O [cytosol] + ATP [cytosol] + Zn2+ [cytosol] -> Phosphate [cytosol] + H+ [cytosol] + ADP [cytosol] + Zn2+ [extracellular space]
   Genes: NZ_CP035385_1_1099935_1097443 or NZ_CP035385_1_2846282_2845431 or NZ_CP035385_1_3644239_3643451 or NZ_CP035385_1_4233384_4231453 or NZ_CP035385_1_4491478_4493646 or NZ_CP035385_1_4533887_4531533

233. zinc (Zn+2) transport out via proton antiport (periplasm)
   Zn2+ [cytosol] + 2 H+ [extracellular space] <-> 2 H+ [cytosol] + Zn2+ [extracellular space]
   Genes: NZ_CP035385_1_1247942_1251088 or NZ_CP035385_1_28382_27201 or NZ_CP035385_1_3122168_3125287 or NZ_CP035385_1_3192122_3190656 or NZ_CP035385_1_3356947_3355712 or NZ_CP035385_1_3396809_3399919 or NZ_CP035385_1_4068807_4069577 or NZ_CP035385_1_4537771_4534640 or NZ_CP035385_1_4732877_4732002

234. ATP phosphohydrolase (polar-amino-acid-importing), EC 3.6.3.21
   H2O [cytosol] + ATP [cytosol] + L-Lysine [extracellular space] -> Phosphate [cytosol] + H+ [cytosol] + ADP [cytosol] + L-Lysine [cytosol]
   Genes: NZ_CP035385_1_1411194_1410478 or NZ_CP035385_1_1412681_1411941 or NZ_CP035385_1_3311175_3310405 or NZ_CP035385_1_3314459_3313680

235. L-lysine transport out via proton antiport reversible
   L-Lysine [cytosol] + H+ [extracellular space] -> H+ [cytosol] + L-Lysine [extracellular space]
   Genes: NZ_CP035385_1_1516043_1515207 or NZ_CP035385_1_2116978_2115599 or NZ_CP035385_1_2697117_2698793 or NZ_CP035385_1_3192176_3190716 or NZ_CP035385_1_3631555_3633069 or NZ_CP035385_1_948456_949853

236. Lysine transporter
   L-Lysine [extracellular space] + H+ [extracellular space] <-> H+ [cytosol] + L-Lysine [cytosol]
   Genes: NZ_CP035385_1_1516043_1515207 or NZ_CP035385_1_2116978_2115599 or NZ_CP035385_1_2697117_2698793 or NZ_CP035385_1_3192176_3190716 or NZ_CP035385_1_3631555_3633069 or NZ_CP035385_1_948456_949853

237. ATP phosphohydrolase (polar-amino-acid-importing), EC 3.6.3.21, 3.A.1.3.-
   H2O [cytosol] + ATP [cytosol] + L-Arginine [extracellular space] -> Phosphate [cytosol] + H+ [cytosol] + ADP [cytosol] + L-Arginine [cytosol]
   Genes: NZ_CP035385_1_1411188_1410472 or NZ_CP035385_1_1412681_1411941 or NZ_CP035385_1_1484367_1483639 or NZ_CP035385_1_3311175_3310405 or NZ_CP035385_1_3314459_3313680

238. Arginine symporter
   L-Arginine [extracellular space] + H+ [extracellular space] <-> H+ [cytosol] + L-Arginine [cytosol]
   Genes: NZ_CP035385_1_1301207_1299903 or NZ_CP035385_1_2116984_2115818 or NZ_CP035385_1_2697117_2698793 or NZ_CP035385_1_3192176_3190716 or NZ_CP035385_1_3631555_3633069 or NZ_CP035385_1_518794_517469 or NZ_CP035385_1_948456_949853

239. L-arginine transport out via proton antiport (cytoplasm to periplasm)
   L-Arginine [cytosol] + H+ [extracellular space] -> H+ [cytosol] + L-Arginine [extracellular space]
   Genes: NZ_CP035385_1_1301207_1299903 or NZ_CP035385_1_2116984_2115818 or NZ_CP035385_1_2697117_2698793 or NZ_CP035385_1_3192176_3190716 or NZ_CP035385_1_3631555_3633069 or NZ_CP035385_1_518794_517469 or NZ_CP035385_1_948456_949853

240. ATP phosphohydrolase (polar-amino-acid-importing), EC 3.6.3.21, 7.4.2.1
   H2O [cytosol] + ATP [cytosol] + L-Glutamine [extracellular space] -> Phosphate [cytosol] + H+ [cytosol] + ADP [cytosol] + L-Glutamine [cytosol]
   Genes: NZ_CP035385_1_1271637_1270885 or NZ_CP035385_1_1411191_1410472 or NZ_CP035385_1_1412681_1411941 or NZ_CP035385_1_2918527_2917799 or NZ_CP035385_1_3314459_3313680

241. Na+ Glutamine symporter
   L-Glutamine [extracellular space] + Na+ [extracellular space] <-> L-Glutamine [cytosol] + Na+ [cytosol]
   Genes: NZ_CP035385_1_1654134_1655474 or NZ_CP035385_1_1686992_1688524 or NZ_CP035385_1_2329681_2330577 or NZ_CP035385_1_3192167_3190674

242. L-glutamine reversible transport via proton symport
   L-Glutamine [extracellular space] + H+ [extracellular space] <-> H+ [cytosol] + L-Glutamine [cytosol]
   Genes: NZ_CP035385_1_1654134_1655474 or NZ_CP035385_1_1686992_1688524 or NZ_CP035385_1_2329681_2330577 or NZ_CP035385_1_3192167_3190674

243. L-glutamine transport in via proton antiport (vacuolar)
   L-Glutamine [cytosol] + H+ [extracellular space] -> H+ [cytosol] + L-Glutamine [extracellular space]
   Genes: NZ_CP035385_1_1654134_1655474 or NZ_CP035385_1_1686992_1688524 or NZ_CP035385_1_2329681_2330577 or NZ_CP035385_1_3192167_3190674

244. ornithine transport via ABC system, EC 3.6.3.21
   H2O [cytosol] + ATP [cytosol] + Ornithine [extracellular space] -> Phosphate [cytosol] + H+ [cytosol] + ADP [cytosol] + Ornithine [cytosol]
   Genes: NZ_CP035385_1_3311175_3310405 or NZ_CP035385_1_3314459_3313680

245. Arginine permease
   Ornithine [extracellular space] + H+ [extracellular space] <-> H+ [cytosol] + Ornithine [cytosol]
   Genes: NZ_CP035385_1_1301207_1299903 or NZ_CP035385_1_2116984_2115818 or NZ_CP035385_1_2697117_2698793 or NZ_CP035385_1_518794_517469

246. ornithine mitochondrial transport via proton antiport
   Ornithine [cytosol] + H+ [extracellular space] -> H+ [cytosol] + Ornithine [extracellular space]
   Genes: NZ_CP035385_1_1301207_1299903 or NZ_CP035385_1_2116984_2115818 or NZ_CP035385_1_2697117_2698793 or NZ_CP035385_1_518794_517469

247. monosaccharide-transporting ATPase, EC 3.6.3.17
   H2O [cytosol] + ATP [cytosol] + D-Ribose [extracellular space] -> Phosphate [cytosol] + H+ [cytosol] + ADP [cytosol] + D-Ribose [cytosol]
   Genes: NZ_CP035385_1_2893371_2891860 or NZ_CP035385_1_480700_482172 or NZ_CP035385_1_4813056_4811551

248. D-ribose transport out via ABC system, EC 3.A.1.2.-
   H2O [cytosol] + ATP [cytosol] + D-Ribose [cytosol] -> Phosphate [cytosol] + H+ [cytosol] + ADP [cytosol] + D-Ribose [extracellular space]
   Genes: NZ_CP035385_1_2893371_2891860 or NZ_CP035385_1_480700_482172 or NZ_CP035385_1_4813056_4811551

249. nonpolar-amino-acid-transporting ATPase, EC 3.6.3.22
   H2O [cytosol] + ATP [cytosol] + L-Leucine [extracellular space] -> Phosphate [cytosol] + H+ [cytosol] + ADP [cytosol] + L-Leucine [cytosol]
   Genes: NZ_CP035385_1_4477080_4476379 or NZ_CP035385_1_4481211_4480105 or NZ_CP035385_1_4483278_4482223

250. L-leucine transport in via sodium symport
   L-Leucine [extracellular space] + Na+ [extracellular space] <-> L-Leucine [cytosol] + Na+ [cytosol]
   Genes: NZ_CP035385_1_2639045_2638413 or NZ_CP035385_1_3192176_3190716

251. Branched chain amino acid:H+ symporter (Leucine)
   L-Leucine [extracellular space] + H+ [extracellular space] <-> H+ [cytosol] + L-Leucine [cytosol]
   Genes: NZ_CP035385_1_2639045_2638413 or NZ_CP035385_1_3192176_3190716

252. L-leucine transport in via proton antiport (vacuolar)
   L-Leucine [cytosol] + H+ [extracellular space] -> H+ [cytosol] + L-Leucine [extracellular space]
   Genes: NZ_CP035385_1_2639045_2638413 or NZ_CP035385_1_3192176_3190716

253. putrescine transport via ABC system, EC 3.6.3.31
   H2O [cytosol] + ATP [cytosol] + Putrescine [extracellular space] -> Phosphate [cytosol] + H+ [cytosol] + ADP [cytosol] + Putrescine [cytosol]
   Genes: NZ_CP035385_1_1474385_1475515 or NZ_CP035385_1_1745052_1743922 or NZ_CP035385_1_2576049_2574973

254. putrescine transport in via proton antiport, irreversible
   Putrescine [cytosol] + H+ [extracellular space] -> H+ [cytosol] + Putrescine [extracellular space]
   Genes: NZ_CP035385_1_1301207_1299903 or NZ_CP035385_1_1459233_1460453 or NZ_CP035385_1_3051547_3050192 or NZ_CP035385_1_948456_949853

255. Transport of putrescine, extracellular
   Putrescine [extracellular space] + H+ [extracellular space] -> H+ [cytosol] + Putrescine [cytosol]
   Genes: NZ_CP035385_1_1301207_1299903 or NZ_CP035385_1_1459233_1460453 or NZ_CP035385_1_3051547_3050192 or NZ_CP035385_1_948456_949853

256. ATP phosphohydrolase (polar-amino-acid-importing), EC 3.6.3.21
   H2O [cytosol] + ATP [cytosol] + L-Histidine [extracellular space] -> Phosphate [cytosol] + H+ [cytosol] + ADP [cytosol] + L-Histidine [cytosol]
   Genes: NZ_CP035385_1_1271637_1270885 or NZ_CP035385_1_1412681_1411941 or NZ_CP035385_1_2002597_2003610 or NZ_CP035385_1_3311175_3310405 or NZ_CP035385_1_3314459_3313680 or NZ_CP035385_1_3624734_3625933

257. HISt2
   L-Histidine [extracellular space] + H+ [extracellular space] <-> H+ [cytosol] + L-Histidine [cytosol]
   Genes: NZ_CP035385_1_2116993_2115683 or NZ_CP035385_1_2434826_2435698 or NZ_CP035385_1_2697117_2698793 or NZ_CP035385_1_3192176_3190716 or NZ_CP035385_1_3631555_3633069 or NZ_CP035385_1_4438465_4439730 or NZ_CP035385_1_948456_949853 or NZ_CP035385_1_985902_987269

258. L-histidine transport in via proton antiport (vacuolar)
   L-Histidine [cytosol] + H+ [extracellular space] -> H+ [cytosol] + L-Histidine [extracellular space]
   Genes: NZ_CP035385_1_2116993_2115683 or NZ_CP035385_1_2434826_2435698 or NZ_CP035385_1_2697117_2698793 or NZ_CP035385_1_3192176_3190716 or NZ_CP035385_1_3631555_3633069 or NZ_CP035385_1_4438465_4439730 or NZ_CP035385_1_948456_949853 or NZ_CP035385_1_985902_987269

259. Cobalt-ABC transport
   H2O [cytosol] + ATP [cytosol] + Co2+ [extracellular space] -> Phosphate [cytosol] + H+ [cytosol] + ADP [cytosol] + Co2+ [cytosol]
   Genes: NZ_CP035385_1_1099935_1097443 or NZ_CP035385_1_1562839_1564554 or NZ_CP035385_1_4491478_4493646

260. Cobalt (Co+2) ABC transporter (periplasm)
   H2O [cytosol] + ATP [cytosol] + Co2+ [cytosol] -> Phosphate [cytosol] + H+ [cytosol] + ADP [cytosol] + Co2+ [extracellular space]
   Genes: NZ_CP035385_1_1099935_1097443 or NZ_CP035385_1_1562839_1564554 or NZ_CP035385_1_4491478_4493646

261. cobalt (Co+2) transport out via proton antiport (periplasm)
   Co2+ [cytosol] + 2 H+ [extracellular space] <-> 2 H+ [cytosol] + Co2+ [extracellular space]
   Genes: NZ_CP035385_1_1247942_1251088 or NZ_CP035385_1_18526_20109 or NZ_CP035385_1_3192122_3190656 or NZ_CP035385_1_3356959_3355724 or NZ_CP035385_1_4068807_4069577 or NZ_CP035385_1_4537771_4534640 or NZ_CP035385_1_4732877_4732002

262. ATP phosphohydrolase (polar-amino-acid-importing), EC 3.6.3.21
   H2O [cytosol] + ATP [cytosol] + L-Threonine [extracellular space] -> Phosphate [cytosol] + H+ [cytosol] + ADP [cytosol] + L-Threonine [cytosol]
   Genes: NZ_CP035385_1_1271637_1270885 or NZ_CP035385_1_1412681_1411941 or NZ_CP035385_1_4477080_4476379 or NZ_CP035385_1_4481211_4480105 or NZ_CP035385_1_4483278_4482223

263. THRt2
   L-Threonine [extracellular space] + H+ [extracellular space] <-> H+ [cytosol] + L-Threonine [cytosol]
   Genes: NZ_CP035385_1_199803_200414 or NZ_CP035385_1_201040_200423 or NZ_CP035385_1_203059_203955 or NZ_CP035385_1_3192122_3190656 or NZ_CP035385_1_4179691_4178363 or NZ_CP035385_1_458806_460140

264. L-threonine efflux transport via proton antiport (periplasm)
   L-Threonine [cytosol] + H+ [extracellular space] -> H+ [cytosol] + L-Threonine [extracellular space]
   Genes: NZ_CP035385_1_199803_200414 or NZ_CP035385_1_201040_200423 or NZ_CP035385_1_203059_203955 or NZ_CP035385_1_3192122_3190656 or NZ_CP035385_1_4179691_4178363 or NZ_CP035385_1_458806_460140

265. L-threonine  via sodium symport (periplasm)
   L-Threonine [extracellular space] + Na+ [extracellular space] <-> L-Threonine [cytosol] + Na+ [cytosol]
   Genes: NZ_CP035385_1_199803_200414 or NZ_CP035385_1_201040_200423 or NZ_CP035385_1_203059_203955 or NZ_CP035385_1_3192122_3190656 or NZ_CP035385_1_4179691_4178363 or NZ_CP035385_1_458806_460140

266. transport of l-threonine [cytosol-extraorganism](secondary antiport)
   L-Threonine [cytosol] + H+ [extracellular space] <-> H+ [cytosol] + L-Threonine [periplasm]
   Genes: NZ_CP035385_1_199803_200414 or NZ_CP035385_1_201040_200423 or NZ_CP035385_1_203059_203955 or NZ_CP035385_1_3192122_3190656 or NZ_CP035385_1_4179691_4178363 or NZ_CP035385_1_458806_460140

267. L-arabinose transport via ABC system
   H2O [cytosol] + ATP [cytosol] + L-Arabinose [extracellular space] -> Phosphate [cytosol] + H+ [cytosol] + ADP [cytosol] + L-Arabinose [cytosol]
   Genes: NZ_CP035385_1_2576049_2574970 or NZ_CP035385_1_2893371_2891860 or NZ_CP035385_1_306594_305053 or NZ_CP035385_1_3181739_3180222 or NZ_CP035385_1_4622256_4623794 or NZ_CP035385_1_480700_482172 or NZ_CP035385_1_4813044_4811542

268. L-arabinose transport via proton symport
   L-Arabinose [extracellular space] + H+ [extracellular space] <-> H+ [cytosol] + L-Arabinose [cytosol]
   Genes: NZ_CP035385_1_1206012_1207232 or NZ_CP035385_1_1459233_1460453 or NZ_CP035385_1_2016059_2014863 or NZ_CP035385_1_2154246_2152996 or NZ_CP035385_1_2329427_2328324 or NZ_CP035385_1_2334888_2333701 or NZ_CP035385_1_2428973_2427813 or NZ_CP035385_1_3128369_3129778 or NZ_CP035385_1_3199429_3200604 or NZ_CP035385_1_3326874_3325702 or NZ_CP035385_1_3531597_3530293 or NZ_CP035385_1_3631555_3633069 or NZ_CP035385_1_3792646_3791234 or NZ_CP035385_1_3886049_3887443 or NZ_CP035385_1_968427_969581

269. L-arabinose transport via proton antiport (periplasm)
   L-Arabinose [cytosol] + H+ [extracellular space] -> H+ [cytosol] + L-Arabinose [extracellular space]
   Genes: NZ_CP035385_1_1206012_1207232 or NZ_CP035385_1_1459233_1460453 or NZ_CP035385_1_2016059_2014863 or NZ_CP035385_1_2154246_2152996 or NZ_CP035385_1_2329427_2328324 or NZ_CP035385_1_2334888_2333701 or NZ_CP035385_1_2428973_2427813 or NZ_CP035385_1_3128369_3129778 or NZ_CP035385_1_3199429_3200604 or NZ_CP035385_1_3326874_3325702 or NZ_CP035385_1_3531597_3530293 or NZ_CP035385_1_3631555_3633069 or NZ_CP035385_1_3792646_3791234 or NZ_CP035385_1_3886049_3887443 or NZ_CP035385_1_968427_969581

270. nickel transport via ABC system, EC 3.6.3.24, 7.2.2.i
   H2O [cytosol] + ATP [cytosol] + Ni2+ [extracellular space] -> Phosphate [cytosol] + H+ [cytosol] + ADP [cytosol] + Ni2+ [cytosol]
   Genes: NZ_CP035385_1_1099935_1097443 or NZ_CP035385_1_1562839_1564554 or NZ_CP035385_1_2410330_2411838 or NZ_CP035385_1_3210991_3212082 or NZ_CP035385_1_4491478_4493646 or NZ_CP035385_1_507639_510344

271. Nickle (Ni+2) ABC transporter (periplasm)
   H2O [cytosol] + ATP [cytosol] + Ni2+ [cytosol] -> Phosphate [cytosol] + H+ [cytosol] + ADP [cytosol] + Ni2+ [extracellular space]
   Genes: NZ_CP035385_1_1099935_1097443 or NZ_CP035385_1_1562839_1564554 or NZ_CP035385_1_2410330_2411838 or NZ_CP035385_1_3210991_3212082 or NZ_CP035385_1_4491478_4493646 or NZ_CP035385_1_507639_510344

272. nickle (Ni+2) transport out via proton antiport (periplasm)
   Ni2+ [cytosol] + 2 H+ [extracellular space] <-> 2 H+ [cytosol] + Ni2+ [extracellular space]
   Genes: NZ_CP035385_1_1247942_1251088 or NZ_CP035385_1_2012515_2011145 or NZ_CP035385_1_3192122_3190656 or NZ_CP035385_1_3356947_3355712 or NZ_CP035385_1_3657729_3656773 or NZ_CP035385_1_4537771_4534640

273. spermidine transport via ABC system, EC 3.6.3.31
   H2O [cytosol] + ATP [cytosol] + Spermidine [extracellular space] -> Phosphate [cytosol] + H+ [cytosol] + ADP [cytosol] + Spermidine [cytosol]
   Genes: NZ_CP035385_1_1474385_1475515 or NZ_CP035385_1_1745052_1743922 or NZ_CP035385_1_2576049_2574973

274. spermidine transport in via proton antiport
   Spermidine [cytosol] + H+ [extracellular space] -> H+ [cytosol] + Spermidine [extracellular space]
   Genes: NZ_CP035385_1_1459233_1460453 or NZ_CP035385_1_3799869_3800273 or NZ_CP035385_1_4665385_4666653

275. Transport of spermidine, extracellular
   Spermidine [extracellular space] + H+ [extracellular space] -> H+ [cytosol] + Spermidine [cytosol]
   Genes: NZ_CP035385_1_1459233_1460453 or NZ_CP035385_1_3799869_3800273 or NZ_CP035385_1_4665385_4666653

276. nonpolar-amino-acid-transporting ATPase, EC 3.6.3.22
   H2O [cytosol] + ATP [cytosol] + L-Isoleucine [extracellular space] -> Phosphate [cytosol] + H+ [cytosol] + ADP [cytosol] + L-Isoleucine [cytosol]
   Genes: NZ_CP035385_1_4477080_4476379 or NZ_CP035385_1_4481211_4480105 or NZ_CP035385_1_4483278_4482223

277. L-isoleucine transport in via sodium symport
   L-Isoleucine [extracellular space] + Na+ [extracellular space] <-> L-Isoleucine [cytosol] + Na+ [cytosol]
   Genes: NZ_CP035385_1_3192176_3190716 or NZ_CP035385_1_984501_985817

278. Branched chain amino acid:H+ symporter (Isoleucine)
   L-Isoleucine [extracellular space] + H+ [extracellular space] <-> H+ [cytosol] + L-Isoleucine [cytosol]
   Genes: NZ_CP035385_1_3192176_3190716 or NZ_CP035385_1_984501_985817

279. L-isoleucine transport in via proton antiport (vacuolar)
   L-Isoleucine [cytosol] + H+ [extracellular space] -> H+ [cytosol] + L-Isoleucine [extracellular space]
   Genes: NZ_CP035385_1_3192176_3190716 or NZ_CP035385_1_984501_985817

280. nonpolar-amino-acid-transporting ATPase, EC 3.6.3.22
   H2O [cytosol] + ATP [cytosol] + L-Methionine [extracellular space] -> Phosphate [cytosol] + H+ [cytosol] + ADP [cytosol] + L-Methionine [cytosol]
   Genes: NZ_CP035385_1_2002597_2003607 or NZ_CP035385_1_4481211_4480105 or NZ_CP035385_1_847613_846585

281. L-methionine transport out via proton antiport
   L-Methionine [cytosol] + H+ [extracellular space] -> H+ [cytosol] + L-Methionine [extracellular space]
   Genes: NZ_CP035385_1_3192176_3190716 or NZ_CP035385_1_399731_398493 or NZ_CP035385_1_948456_949853

282. L-methionine reversible transport via proton symport
   H+ [extracellular space] + L-Methionine [extracellular space] <-> H+ [cytosol] + L-Methionine [cytosol]
   Genes: NZ_CP035385_1_3192176_3190716 or NZ_CP035385_1_399731_398493 or NZ_CP035385_1_948456_949853

283. ATP phosphohydrolase (polar-amino-acid-importing), EC 3.6.3.21
   H2O [cytosol] + ATP [cytosol] + L-Cysteine [extracellular space] -> Phosphate [cytosol] + H+ [cytosol] + ADP [cytosol] + L-Cysteine [cytosol]
   Genes: NZ_CP035385_1_1107451_1109856 or NZ_CP035385_1_1531794_1530031 or NZ_CP035385_1_2918527_2917799

284. L-cysteine export via ABC system (cytoplasm to periplasm)
   H2O [cytosol] + ATP [cytosol] + L-Cysteine [cytosol] -> Phosphate [cytosol] + H+ [cytosol] + ADP [cytosol] + L-Cysteine [extracellular space]
   Genes: NZ_CP035385_1_1107451_1109856 or NZ_CP035385_1_1531794_1530031 or NZ_CP035385_1_2918527_2917799

285. L-cysteine reversible transport via proton symport
   H+ [extracellular space] + L-Cysteine [extracellular space] <-> H+ [cytosol] + L-Cysteine [cytosol]
   Genes: NZ_CP035385_1_2329681_2330577 or NZ_CP035385_1_3192122_3190656 or NZ_CP035385_1_3216525_3215341 or NZ_CP035385_1_3370207_3370965 or NZ_CP035385_1_3396809_3399919 or NZ_CP035385_1_3631555_3633069 or NZ_CP035385_1_4162627_4163946 or NZ_CP035385_1_458806_460140

286. L-asparagine transport in via proton symport
   H+ [extracellular space] + L-Asparagine [extracellular space] <-> H+ [cytosol] + L-Asparagine [cytosol]
   Genes: NZ_CP035385_1_1654134_1655474 or NZ_CP035385_1_2329681_2330577 or NZ_CP035385_1_2466102_2467592 or NZ_CP035385_1_3192122_3190656 or NZ_CP035385_1_396107_394869

287. L-asparagine transport in via proton antiport (vacuolar)
   L-Asparagine [cytosol] + H+ [extracellular space] -> H+ [cytosol] + L-Asparagine [extracellular space]
   Genes: NZ_CP035385_1_1654134_1655474 or NZ_CP035385_1_2329681_2330577 or NZ_CP035385_1_2466102_2467592 or NZ_CP035385_1_3192122_3190656 or NZ_CP035385_1_396107_394869

288. L-asparagine transport via ABC system (periplasm), EC 3.6.3.21
   H2O [cytosol] + ATP [cytosol] + L-Asparagine [extracellular space] -> Phosphate [cytosol] + H+ [cytosol] + ADP [cytosol] + L-Asparagine [cytosol]
   Genes: NZ_CP035385_1_1271637_1270885 or NZ_CP035385_1_1412681_1411941 or NZ_CP035385_1_3314459_3313680

289. calcium efflux  via ABC system, EC 3.6.3.-, 3.6.3.8, 7.2.2.h
   H2O [cytosol] + ATP [cytosol] + Ca2+ [cytosol] -> Phosphate [cytosol] + H+ [cytosol] + ADP [cytosol] + Ca2+ [extracellular space]
   Genes: NZ_CP035385_1_1156874_1159471 or NZ_CP035385_1_2867218_2865143 or NZ_CP035385_1_3031329_3028657 or NZ_CP035385_1_4491478_4493646

290. calcium transport in/out via proton antiporter, EC 2.A.19.-.-
   2 H+ [extracellular space] + Ca2+ [cytosol] <-> 2 H+ [cytosol] + Ca2+ [extracellular space]
   Genes: NZ_CP035385_1_2687730_2688827

291. calcium transport via ABC system, EC 3.6.3.-
   H2O [cytosol] + ATP [cytosol] + Ca2+ [extracellular space] -> Phosphate [cytosol] + H+ [cytosol] + ADP [cytosol] + Ca2+ [cytosol]
   Genes: NZ_CP035385_1_1156874_1159471 or NZ_CP035385_1_2867218_2865143 or NZ_CP035385_1_3031329_3028657 or NZ_CP035385_1_4491478_4493646

292. calcium / sodium antiporter (1:1)
   3 Na+ [extracellular space] + Ca2+ [cytosol] -> 3 Na+ [cytosol] + Ca2+ [extracellular space]
   Genes: NZ_CP035385_1_2687730_2688827

293. Cadmium-translocating P-type ATPase, EC 3.6.3.3, 3.6.3.46, 3.A.3.-.-
   H2O [cytosol] + ATP [cytosol] + Cd2+ [cytosol] -> Phosphate [cytosol] + H+ [cytosol] + ADP [cytosol] + Cd2+ [extracellular space]
   Genes: NZ_CP035385_1_1099935_1097443 or NZ_CP035385_1_1156817_1159471 or NZ_CP035385_1_4491478_4493646 or NZ_CP035385_1_4533887_4531533

294. cadmium (Cd+2) transport out via proton antiport (periplasm)
   H+ [extracellular space] + Cd2+ [cytosol] <-> H+ [cytosol] + Cd2+ [extracellular space]
   Genes: NZ_CP035385_1_1247942_1251088 or NZ_CP035385_1_3356947_3355712 or NZ_CP035385_1_4068807_4069577 or NZ_CP035385_1_4537771_4534640 or NZ_CP035385_1_4732877_4732002

295. cadmium transport in via ABC system
   H2O [cytosol] + ATP [cytosol] + Cd2+ [extracellular space] -> Phosphate [cytosol] + H+ [cytosol] + ADP [cytosol] + Cd2+ [cytosol]
   Genes: NZ_CP035385_1_1099935_1097443 or NZ_CP035385_1_1156817_1159471 or NZ_CP035385_1_4491478_4493646 or NZ_CP035385_1_4533887_4531533

296. Copper-transporting ATPase, EC 3.6.3.-, 3.6.3.4, 3.A.3.-.-
   H2O [cytosol] + ATP [cytosol] + Cu2+ [cytosol] -> Phosphate [cytosol] + H+ [cytosol] + ADP [cytosol] + Cu2+ [extracellular space]
   Genes: NZ_CP035385_1_1099971_1097449 or NZ_CP035385_1_4491478_4493646 or NZ_CP035385_1_4533887_4531533

297. copper transport out via proton antiport
   H+ [extracellular space] + Cu2+ [cytosol] <-> H+ [cytosol] + Cu2+ [extracellular space]
   Genes: NZ_CP035385_1_1247942_1251088 or NZ_CP035385_1_2012515_2011145 or NZ_CP035385_1_3122168_3125287 or NZ_CP035385_1_3192122_3190656 or NZ_CP035385_1_3216525_3215341 or NZ_CP035385_1_3396809_3399919 or NZ_CP035385_1_4537771_4534640

298. Copper transport via ABC system
   H2O [cytosol] + ATP [cytosol] + Cu2+ [extracellular space] -> Phosphate [cytosol] + H+ [cytosol] + ADP [cytosol] + Cu2+ [cytosol]
   Genes: NZ_CP035385_1_1099971_1097449 or NZ_CP035385_1_4491478_4493646 or NZ_CP035385_1_4533887_4531533

299. glycerol transport in/out via diffusion reversible
   Glycerol [cytosol] <-> Glycerol [extracellular space]
   Genes: NZ_CP035385_1_4720994_4721836

300. Glycerol transport via proton symport
   H+ [extracellular space] + Glycerol [extracellular space] -> H+ [cytosol] + Glycerol [cytosol]
   Genes: NZ_CP035385_1_3251930_3250575 or NZ_CP035385_1_35406_36707 or NZ_CP035385_1_36843_38231 or NZ_CP035385_1_3792646_3791234 or NZ_CP035385_1_3886049_3887443

301. melibiose transport in via symport
   H+ [extracellular space] + Melibiose [extracellular space] <-> H+ [cytosol] + Melibiose [cytosol]
   Genes: NZ_CP035385_1_1459233_1460453 or NZ_CP035385_1_2334888_2333701 or NZ_CP035385_1_4048979_4047861

302. melibiose transport in via antiport (periplasm)
   Melibiose [cytosol] + H+ [extracellular space] -> H+ [cytosol] + Melibiose [extracellular space]
   Genes: NZ_CP035385_1_1459233_1460453 or NZ_CP035385_1_2334888_2333701 or NZ_CP035385_1_4048979_4047861

303. nitrite transport in via proton symport, reversible
   H+ [extracellular space] + Nitrite [extracellular space] <-> H+ [cytosol] + Nitrite [cytosol]
   Genes: NZ_CP035385_1_2439840_2441222 or NZ_CP035385_1_2668430_2667048

304. nitrite transport out via proton antiport
   Nitrite [cytosol] + H+ [extracellular space] -> H+ [cytosol] + Nitrite [extracellular space]
   Genes: NZ_CP035385_1_2439840_2441222 or NZ_CP035385_1_2668430_2667048

305. Transport of succinate, extracellular, EC 2.A.56.-.-
   2 H+ [extracellular space] + Succinate [extracellular space] <-> 2 H+ [cytosol] + Succinate [cytosol]
   Genes: NZ_CP035385_1_18526_20121 or NZ_CP035385_1_2154246_2152996 or NZ_CP035385_1_2697117_2698793 or NZ_CP035385_1_2896888_2898228 or NZ_CP035385_1_349975_351285 or NZ_CP035385_1_396107_394869 or NZ_CP035385_1_4495025_4493745 or NZ_CP035385_1_4581512_4580253 or NZ_CP035385_1_601887_601117 or NZ_CP035385_1_652015_651452

306. succinate transport out via proton antiport (periplasm)
   Succinate [cytosol] + H+ [extracellular space] -> H+ [cytosol] + Succinate [extracellular space]
   Genes: NZ_CP035385_1_18526_20121 or NZ_CP035385_1_2154246_2152996 or NZ_CP035385_1_2697117_2698793 or NZ_CP035385_1_2896888_2898228 or NZ_CP035385_1_349975_351285 or NZ_CP035385_1_396107_394869 or NZ_CP035385_1_4495025_4493745 or NZ_CP035385_1_4581512_4580253 or NZ_CP035385_1_601887_601117 or NZ_CP035385_1_652015_651452

307. Succinate transport via ABC system
   H2O [cytosol] + ATP [cytosol] + Succinate [extracellular space] -> Phosphate [cytosol] + H+ [cytosol] + ADP [cytosol] + Succinate [cytosol]
   Genes: NZ_CP035385_1_1320998_1322761 or NZ_CP035385_1_413151_411487

308. Lactose transport via proton aniport (periplasm)
   LACT [cytosol] + H+ [extracellular space] -> H+ [cytosol] + LACT [extracellular space]
   Genes: NZ_CP035385_1_1459233_1460453 or NZ_CP035385_1_2334888_2333701 or NZ_CP035385_1_3199429_3200604 or NZ_CP035385_1_3886049_3887443 or NZ_CP035385_1_4048979_4047861 or NZ_CP035385_1_703015_704190

309. Lactose transport via proton symport (periplasm)
   H+ [extracellular space] + LACT [extracellular space] <-> H+ [cytosol] + LACT [cytosol]
   Genes: NZ_CP035385_1_1459233_1460453 or NZ_CP035385_1_2334888_2333701 or NZ_CP035385_1_3199429_3200604 or NZ_CP035385_1_3886049_3887443 or NZ_CP035385_1_4048979_4047861 or NZ_CP035385_1_703015_704190

310. Lactose transport via PEP:Pyr PTS
   Phosphoenolpyruvate [cytosol] + LACT [extracellular space] -> Pyruvate [cytosol] + Lactose-6-phosphate [cytosol]
   Genes: NZ_CP035385_1_3780459_3779140 or NZ_CP035385_1_604528_605832